SRR9274653.asm1 (Gibbons-Lab/2021_microbiome_course_data): Sterol Biosynthesis
Organism: an organism or community that the file does not name
4 reactions and 1 gene.
The model file names no subsystems; reactions are grouped by the subsystem or pathway that their identifiers have in BiGG, VMH, KEGG or MetaCyc, so a group may be only a fragment of its pathway.

- CoA + R Mevalonate + 2 NADP+ ⇌ 2 H+ + Hydroxymethylglutaryl CoA + 2 NADPH in the cytosol. Hydroxymethylglutaryl CoA reductase (EC 1.1.1.34), no gene assigned. MetaNetX MNXR100659.
- ATP + R Mevalonate → R 5 Phosphomevalonate + ADP + H+ in the cytosol. Mevalonate kinase  atp (EC 2.7.1.36), encoded by k141_2_35. Rhea 17065, 17066; KEGG R02245; MetaNetX MNXR101495.
- R 5 Phosphomevalonate + ATP → R 5 Diphosphomevalonate + ADP in the cytosol. Phosphomevalonate kinase (EC 2.7.4.2), no gene assigned. Rhea 16341, 16342; KEGG R03245; MetaNetX MNXR103043.
- R 5 Diphosphomevalonate + ATP → ADP + CO2 + Isopentenyl diphosphate + Phosphate in the cytosol. Diphosphomevalonate decarboxylase (EC 4.1.1.33), no gene assigned. Rhea 23732, 23733; KEGG R01121; MetaNetX MNXR97776.